One subsystem of 879307.3 (emmamglass/bacterialvaginosis_interactions), a genome-scale metabolic model of Gardnerella vaginalis 315-A: 6 reactions and 5 genes.
The model file names no subsystems; reactions are grouped by the subsystem or pathway that their identifiers have in BiGG, VMH, KEGG or MetaCyc, so a group may be only a fragment of its pathway.
Gene identifiers with a prefix, such as psyt:DSAG12_03462, appear to be sequence matches in KEGG and can belong to other species.

1. 5-fluorouridine:phosphate alpha-D-ribosyltransferase, EC 2.4.2.3
   Ribose 1-phosphate + 5-FU => 5-Fluorouridine + Phosphate  (cytosol)
   Genes: psyt:DSAG12_03462

2. 6-Methylthiopurine 5'-Monophosphate Ribonucleotide:Diphosphate Phospho-D-Ribosyltransferase, EC 2.4.2.8
   6-Methylmercaptopurine + PRPP <=> 6-Methylthioinosine-5'-monophosphate + PPi + H+  (cytosol)
   Genes: gvg:HMPREF0421_20441

3. 6-Thioinosine 5'-Monophosphate:Diphosphate Phospho-D-Ribosyltransferase, EC 2.4.2.8
   Mercaptopurine + PRPP <=> 6-Thioinosine 5'-monophosphate + PPi + H+  (cytosol)
   Genes: gvg:HMPREF0421_20441

4. 6-thioinosine 5'-monophosphate:NAD+ oxidoreductase, EC 1.1.1.205
   6-Thioinosine 5'-monophosphate + H2O + NAD <=> 6-Thioxanthine 5'-monophosphate + NADH + H+  (cytosol)
   Genes: gvg:HMPREF0421_20803 or gvg:HMPREF0421_20943

5. 6-Thioxanthine 5'-Monophosphate:L-Glutamine Amido-Ligase (Amp-Forming), EC 6.3.5.2
   H2O + ATP + L-Glutamine + 6-Thioxanthine 5'-monophosphate <=> 6-Thioguanosine monophosphate + PPi + AMP + L-Glutamate + 3 H+  (cytosol)
   Genes: gvh:HMPREF9231_0973

6. 6-Thioguanosine Monophosphate:Diphosphate Phospho-D-Ribosyltransferase, EC 2.4.2.8
   Thioguanine + PRPP <=> PPi + H+ + 6-Thioguanosine monophosphate  (cytosol)
   Genes: gvg:HMPREF0421_20441

Genes: psyt:DSAG12_03462, gvg:HMPREF0421_20803, gvg:HMPREF0421_20943, gvh:HMPREF9231_0973, gvg:HMPREF0421_20441

Subsystem: Drug metabolism - other enzymes